One subsystem of Path2Models BMID000000140704, a genome-scale metabolic model of Mycobacterium sp. (strain MCS): 4 reactions and 8 genes.
The model assigns no subsystems; reactions are grouped by the KEGG pathway of their KEGG reaction, so a group may be only a fragment of its pathway. Arrows are two-way because the pipeline did not curate directions.

1. dTDP-6-deoxy-L-talose:NADP+ 4-oxidoreductase, EC 1.1.1.133, 1.1.1.134
   H(+) + dTDP-4-dehydro-6-deoxy-L-mannose(2-) + NADPH <=> NADP(+) + dTDP-6-deoxy-beta-L-mannose  (intracellular)
   Genes: Mmcs_1319 or MetaCyc_GHQ8_1328_MONOMER

2. dTDP-4-dehydro-6-deoxy-D-glucose 3,5-epimerase, EC 5.1.3.13
   dTDP-4-dehydro-6-deoxy-L-mannose(2-) <=> dTDP-4-dehydro-6-deoxy-alpha-D-glucose  (intracellular)
   Genes: Mmcs_1065 or MetaCyc_GHQ8_1074_MONOMER

3. dTDPglucose 4,6-hydro-lyase, EC 4.2.1.46
   H2O + dTDP-4-dehydro-6-deoxy-alpha-D-glucose <=> dTDP-alpha-D-glucose  (intracellular)
   Genes: Mmcs_1066 or MetaCyc_GHQ8_1075_MONOMER

4. dTTP:alpha-D-glucose-1-phosphate thymidylyltransferase, EC 2.7.7.24, 2.7.7.33
   H(+) + diphosphate(3-) + dTDP-alpha-D-glucose <=> H(+) + dTTP(3-) + alpha-D-glucose 1-phosphate(2-)  (intracellular)
   Genes: Mmcs_0436 or MetaCyc_GHQ8_440_MONOMER

Subsystem: Polyketide sugar unit biosynthesis